1950427.0 (lanl/friendlyNets): Porphyrin and chlorophyll metabolism
Organism: Bacteroidales bacterium UBA1745
15 reactions and 2 genes.
The model file names no subsystems; reactions are grouped by the subsystem or pathway that their identifiers have in BiGG, VMH, KEGG or MetaCyc, so a group may be only a fragment of its pathway.

- Cob(I)yrinate diamide + ATP + H+ → Triphosphate + Adenosyl cobyrinate diamide in the cytosol. ATP:cob(I)yrinic acid-a,c-diamide Cobeta-adenosyltransferase (EC 2.5.1.17), encoded by MDA3821715.1.
- tRNA-Glu + ATP + L-Glutamate → L-Glutamyl-tRNA-Glu + PPi + AMP + H+ in the cytosol. L-Glutamate:tRNA(Glu) ligase (AMP-forming) (EC 6.1.1.17, 6.1.1.24), encoded by MDA3822077.1.
- Cobinamide + ATP + H+ → Adenosyl cobinamide + Triphosphate in the cytosol. ATP:cobinamide Cobeta-adenosyltransferase (EC 2.5.1.17), encoded by MDA3821715.1.
- ATP + Adenosyl cobinamide → Adenosyl cobinamide phosphate + ADP + H+ in the cytosol. Adenosyl cobinamide kinase (EC 2.7.1.156), no gene assigned.
- GTP + Adenosyl cobinamide phosphate → Adenosylcobinamide-GDP + PPi + H+ in the cytosol. Adenosyl cobinamide phosphate guanyltransferase (EC 2.7.7.62), no gene assigned.
- alpha-Ribazole + Adenosylcobinamide-GDP → H+ + GMP + Calomide in the cytosol. Adenosylcobalamin 5'-phosphate synthase (EC 2.7.8.26), no gene assigned.
- ATP + Cbl → Calomide + Triphosphate in the cytosol. ATP:cob(I)alamin Co-beta-adenosyltransferase (EC 2.5.1.17), encoded by MDA3821715.1.
- 2 5-Aminolevulinate → 2 H2O + H+ + Porphobilinogen in the cytosol. 5-aminolevulinate hydro-lyase (adding 5-aminolevulinate and cyclizing; porphobilinogen-forming) (EC 4.2.1.24), no gene assigned.
- 4 Porphobilinogen + H2O → Hydroxymethylbilane + 4 NH3 in the cytosol. porphobilinogen:(4-[2-carboxyethyl]-3-[carboxymethyl]pyrrol-2-yl)methyltransferase (hydrolysing) (EC 2.5.1.61, 4.3.1.8), no gene assigned.
- Hydroxymethylbilane → UroporphyrinogenIII + H2O in the cytosol. Hydroxymethylbilane hydro-lyase(cyclizing) (EC 4.2.1.75), no gene assigned.
- 2 S-Adenosyl-L-methionine + UroporphyrinogenIII → 2 S-Adenosyl-homocysteine + H+ + Precorrin 2 in the cytosol. S-Adenosyl-L-methionine:uroporphyrin-III C-methyltransferase (EC 2.1.1.107), no gene assigned.
- Precorrin 2 + NAD → Sirohydrochlorin + NADH + 2 H+ in the cytosol. S-Adenosyl-L-methionine:uroporphyrin-III C-methyltransferase (EC 1.3.1.76), no gene assigned.
- Sirohydrochlorin + Fe2+ → 2 H+ + Siroheme in the cytosol. S-Adenosyl-L-methionine:uroporphyrin-III C-methyltransferase (EC 4.99.1.4), no gene assigned.
- Nicotinate ribonucleotide + Dimethylbenzimidazole → H+ + Niacin + alpha-Ribazole 5'-phosphate in the cytosol. Nicotinate-nucleotide:dimethylbenzimidazole phospho-D-ribosyltransferase (EC 2.4.2.21), no gene assigned.
- alpha-Ribazole 5'-phosphate + H2O → alpha-Ribazole + Phosphate in the cytosol. alpha-ribazole 5-phosphate phosphatase (EC 3.1.3.73), no gene assigned.